Ether lipid metabolism - Sulfurospirillum diekertiae JPD-1
KEGG pathway sulj00565
Organism: Sulfurospirillum diekertiae JPD-1 (Prokaryotes > Bacteria > Campylobacterota > Sulfurospirillum)
Genes are placed on KEGG's reference pathway by orthology. The organism may not use every step.
Class: Metabolism > Lipid metabolism

Reactions
O-1-Alk-1-enyl-2-acyl-sn-glycero-3-phosphoethanolamine => 1-(1-Alkenyl)-sn-glycero-3-phosphoethanolamine. O-1-Alk-1-enyl-2-acyl-sn-glycero-3-phosphoethanolamine + H2O <=> 1-(1-Alkenyl)-sn-glycero-3-phosphoethanolamine + Carboxylate (R07379, EC 3.1.1.4). Catalysed by phospholipase A1/A2: SJPD1_2840.
1-Radyl-2-acyl-sn-glycero-3-phosphocholine => 1-Organyl-2-lyso-sn-glycero-3-phosphocholine. 1-Radyl-2-acyl-sn-glycero-3-phosphocholine + H2O <=> 1-Organyl-2-lyso-sn-glycero-3-phosphocholine + Carboxylate (R07387, EC 3.1.1.4). Catalysed by phospholipase A1/A2: SJPD1_2840.
